L-isoleucine biosynthesis IV in an organism or community that the file does not name
Subsystem of MAG4 (Sahak212/metabolic_models), a genome-scale metabolic model of an organism or community that the file does not name. It holds 18 reactions and 7 genes.

- ATP + CoA + Propionate => PPi + H+ + AMP + Propionyl-CoA in the cytosol. Propanoate:CoA ligase (AMP-forming) (EC 6.2.1.17), encoded by contig_4_1006699_1008615.
- 2-Oxoglutarate + L-Leucine <=> L-Glutamate + 4MOP in the cytosol. L-Leucine:2-oxoglutarate aminotransferase (EC 2.6.1.42), encoded by contig_5_15017_14181.
- 2-Oxoglutarate + L-Valine <=> L-Glutamate + 3-Methyl-2-oxobutanoate in the cytosol. L-Valine:2-oxoglutarate aminotransferase (EC 2.6.1.42), encoded by contig_5_15017_14181.
- 2-Oxoglutarate + L-Isoleucine <=> L-Glutamate + 3MOP in the cytosol. L-Isoleucine:2-oxoglutarate aminotransferase (EC 2.6.1.42), encoded by contig_5_15017_14181.
- 2,3-Dihydroxy-isovalerate => H2O + 3-Methyl-2-oxobutanoate in the cytosol. 2,3-Dihydroxy-3-methylbutanoate hydro-lyase (EC 4.2.1.9), encoded by contig_4_557946_559601.
- ATP + Propionate => PPi + Propionyladenylate in the cytosol. ATP:propanoate adenylyltransferase (EC 6.2.1.17), encoded by contig_4_1006699_1008615.
- CoA + Propionyladenylate => H+ + AMP + Propionyl-CoA in the cytosol. Propionyladenylate:CoA propionyltransferase (EC 6.2.1.17), encoded by contig_4_1006699_1008615.
- (2R)-2,3-dihydroxy-3-methylbutanoate => H2O + 3-Methyl-2-oxobutanoate in the cytosol. (R)-2,3-Dihydroxy-3-methylbutanoate hydro-lyase (EC 4.2.1.9), encoded by contig_4_557946_559601.
- H+ + 2 Pyruvate => CO2 + ALCTT in the cytosol. pyruvate:pyruvate acetaldehydetransferase (decarboxylating) (EC 2.2.1.6, 4.1.3.18), encoded by contig_2_297553_299211 or contig_5_13915_12269 or contig_5_10310_8652.
- ALCTT + TPP <=> Pyruvate + 2-Hydroxyethyl-ThPP in the cytosol. 2-Acetolactate pyruvate-lyase (carboxylating) (EC 2.2.1.6, 4.1.3.18), encoded by contig_2_297553_299211 or contig_5_13915_12269 or contig_5_10310_8652.
- H+ + Pyruvate + TPP => CO2 + 2-Hydroxyethyl-ThPP in the cytosol. pyruvate:thiamin diphosphate acetaldehydetransferase (decarboxylating) (EC 2.2.1.6, 4.1.3.18), encoded by contig_2_297553_299211 or contig_5_13915_12269 or contig_5_10310_8652.
- 2-Hydroxyethyl-ThPP + 2-Oxobutyrate <=> TPP + 2-Aceto-2-hydroxybutanoate in the cytosol. (S)-2-Aceto-2-hydroxybutanoate pyruvate-lyase (carboxylating) (EC 2.2.1.6, 4.1.3.18), encoded by contig_2_297553_299211 or contig_5_13915_12269 or contig_5_10310_8652.
- TPP + (2S)-2-hydroxy-2-methyl-3-oxobutanoate <=> Pyruvate + 2-Hydroxyethyl-ThPP in the cytosol. (S)-2-Acetolactate pyruvate-lyase (carboxylating) (EC 2.2.1.6, 4.1.3.18), encoded by contig_2_297553_299211 or contig_5_13915_12269 or contig_5_10310_8652.
- H+ + Pyruvate + 2-Oxobutyrate => CO2 + 2-Aceto-2-hydroxybutanoate in the cytosol. pyruvate:2-oxobutanoate acetaldehydetransferase (decarboxylating) (EC 2.2.1.6, 4.1.3.18), encoded by contig_2_297553_299211 or contig_5_13915_12269 or contig_5_10310_8652.
- H+ + NADPH + 2-Aceto-2-hydroxybutanoate <=> NADP + 2,3-Dihydroxy-3-methylvalerate in the cytosol. ketol-acid reductoisomerase (2-Acetolactate) (EC 1.1.1.383), encoded by contig_5_11485_10499.
- 2,3-Dihydroxy-3-methylvalerate => H2O + 3MOP in the cytosol. (R)-2,3-Dihydroxy-3-methylpentanoate hydro-lyase (EC 4.2.1.9), encoded by contig_4_557946_559601.
- 2,3-Dihydroxy-3-methylvalerate => H2O + (R)-2-Oxo-3-methylpentanoate in the cytosol. dihydroxy-acid dehydratase (2,3-dihydroxy-3-methylpentanoate) (EC 4.2.1.9), encoded by contig_4_557946_559601.
- H+ + 2 Pyruvate => CO2 + (2S)-2-hydroxy-2-methyl-3-oxobutanoate in the cytosol. pyruvate:pyruvate acetaldehydetransferase (decarboxylating) (EC 2.2.1.6, 4.1.3.18), encoded by contig_2_297553_299211 or contig_5_13915_12269 or contig_5_10310_8652.